One subsystem of 824.5 (emmamglass/Bacterial_Pathogens_GENRE_Database), a genome-scale metabolic model of Campylobacter gracilis: 20 reactions and 23 genes.
The model file names no subsystems; reactions are grouped by the subsystem or pathway that their identifiers have in BiGG, VMH, KEGG or MetaCyc, so a group may be only a fragment of its pathway.
The model names genes by KEGG entries, such as mbn:Mboo_1230. These are probably homologs, not this organism's own genes.

1. rxn07588, EC 2.1.1.-, 2.1.1.132
   S-Adenosyl-L-methionine + Cobalt-precorrin 6B <=> Cobalt-precorrin 7 + S-Adenosyl-homocysteine + H+  (cytosol)
   Genes: mbn:Mboo_1230

2. S-Adenosyl-L-Methionine:Cobalt-Precorrin-5B (C1)-Methyltransferase, EC 2.1.1.195
   Cobalt-precorrin 5B + S-Adenosyl-L-methionine <=> Cobalt-precorrin 6 + S-Adenosyl-homocysteine + H+  (cytosol)
   Genes: fpa:FPR_29210 or pth:PTH_0951

3. Uroporphyrinogen Methyltransferase, EC 2.1.1.107
   UroporphyrinogenIII + 2 S-Adenosyl-L-methionine <=> Precorrin 2 + 2 S-Adenosyl-homocysteine + H+  (cytosol)
   Genes: cgeo:CGEO_1906

4. CobT, EC 2.4.2.21
   Dimethylbenzimidazole + Nicotinate ribonucleotide <=> alpha-Ribazole 5'-phosphate + H+ + Niacin  (cytosol)
   Genes: bpsa:BBU_1201

5. Anaerobic Cobalt Chelatase, EC 4.99.1.3
   Co2+ + Sirohydrochlorin <=> Cobalt-precorrin 2 + 2 H+  (cytosol)
   Genes: kal:KALB_1452 or vbc:C5Q97_14600

6. rxn11665
   Mg-Protoporphyrin IX 13-monomethyl ester + H2O + A <=> 13(1)-Hydroxy-Mg-protoporphyrin IX 13-monomethyl ester + AH2  (cytosol)
   Genes: hch:HCH_02958 or dti:Desti_0268

7. rxn11666
   13(1)-Hydroxy-Mg-protoporphyrin IX 13-monomethyl ester + A <=> 13(1)-Oxo-Mg-protoporphyrin IX 13-monomethyl ester + AH2  (cytosol)
   Genes: hch:HCH_02958 or dti:Desti_0268

8. rxn11667
   13(1)-Oxo-Mg-protoporphyrin IX 13-monomethyl ester + A <=> Divinylprotochlorophyllide + AH2  (cytosol)
   Genes: hch:HCH_02958 or dti:Desti_0268

9. adenosylcobyric acid synthase (glutamine-hydrolysing), EC 6.3.5.10
   Adenosyl cobyrinate diamide + 4 H2O + 4 ATP + 4 L-Glutamine <=> Adenosylcobyric acid + 4 ADP + 4 Phosphate + 4 L-Glutamate + 4 H+  (cytosol)
   Genes: dvn:HQ394_03735

10. Glutamate--Trna Ligase, EC 6.1.1.17, 6.1.1.24
   ATP + L-Glutamate + tRNA-Glu <=> PPi + AMP + H+ + L-Glutamyl-tRNA-Glu  (cytosol)
   Genes: cgra:CGRAC_0765 or cgra:CGRAC_0293

11. L-Glutamate-Semialdehyde: Nadp+ Oxidoreductase(L-Glutamyl-Trna(Glu)-Forming), EC 1.2.1.70
   L-Glutamyl-tRNA-Glu + NADPH + H+ <=> tRNA-Glu + NADP + L-Glutamate1-semialdehyde  (cytosol)
   Genes: cgra:CGRAC_1085

12. (S)-4-Amino-5-oxopentanoate 4,5-aminomutase, EC 5.4.3.8
   L-Glutamate1-semialdehyde <=> 5-Aminolevulinate  (cytosol)
   Genes: cgra:CGRAC_1253

13. 5-Aminolevulinate hydro-lyase(adding 5-aminolevulinate and, EC 4.2.1.24
   2 5-Aminolevulinate => Porphobilinogen + 2 H2O + H+  (cytosol)
   Genes: cgra:CGRAC_1622

14. (4-[2-carboxyethyl]-3-[carboxymethyl]pyrrol-2-yl)methyltransferase (hydrolysing), EC 2.5.1.61, 4.3.1.8
   H2O + 4 Porphobilinogen => Hydroxymethylbilane + 4 NH3  (cytosol)
   Genes: cgra:CGRAC_1096

15. Hydroxymethylbilane hydro-lyase(cyclizing), EC 4.2.1.75
   Hydroxymethylbilane <=> H2O + UroporphyrinogenIII  (cytosol)
   Genes: cgra:CGRAC_0096

16. Uroporphyrinogen Iii Decarboxylase, EC 4.1.1.37
   4 H+ + UroporphyrinogenIII => 4 CO2 + CoproporphyrinogenIII  (cytosol)
   Genes: cgra:CGRAC_1656

17. Coproporphyrinogen-Iii:S-Adenosyl-L-Methionine Oxidoreductase(Decarboxylating), EC 1.3.98.3, 1.3.99.22
   CoproporphyrinogenIII + 2 S-Adenosyl-L-methionine <=> ProtoporphyrinogenIX + 2 5'-Deoxyadenosine + 2 CO2 + 2 L-Methionine  (cytosol)
   Genes: cha:CHAB381_0997 or cgra:CGRAC_1617 or ipo:Ilyop_0259 or ccoh:SAMEA4530647_0698

18. Protoporphyrinogen-IX:oxygen oxidoreductase, EC 1.3.3.4
   3 O2 + 2 ProtoporphyrinogenIX <=> 6 H2O + 2 Protoporphyrin  (cytosol)

19. FCLT, EC 4.99.1.1
   Protoporphyrin + Fe2+ <=> Heme + 2 H+  (cytosol)
   Genes: cgra:CGRAC_0963

20. RXN-10642, EC 4.1.1.37
   UroporphyrinogenI + 4 H+ => CoproporphyrinogenI + 4 CO2  (cytosol)
   Genes: cgra:CGRAC_1656

Genes: mbn:Mboo_1230, cgra:CGRAC_1622, bpsa:BBU_1201, fpa:FPR_29210, pth:PTH_0951, cgra:CGRAC_1253, cgra:CGRAC_0963, cgra:CGRAC_1085, kal:KALB_1452, vbc:C5Q97_14600, hch:HCH_02958, dti:Desti_0268, cgra:CGRAC_0765, cgra:CGRAC_0293, cgra:CGRAC_1096, cgeo:CGEO_1906, cha:CHAB381_0997, cgra:CGRAC_1617, ipo:Ilyop_0259, ccoh:SAMEA4530647_0698, cgra:CGRAC_0096, dvn:HQ394_03735, cgra:CGRAC_1656

Subsystem: Porphyrin and chlorophyll metabolism